Pyrimidine catabolism in Filifactor alocis ATCC 35896
Subsystem of AGORA 1.03 Filifactor alocis ATCC 35896, a genome-scale metabolic model of Filifactor alocis ATCC 35896. It holds 11 reactions and 6 genes.

1. dCTP aminohydrolase (dUMP-forming) (DCTPAH)
   dCTP + 2 H2O → dUMP + Ammonium + Diphosphate  (cytosol)
   Genes: g.26890.CDS.1067

2. 5-Nucleotidase (dUMP) (NTD1), EC 3.1.3.5, 3.1.3.89
   dUMP + H2O → Deoxyuridine + phosphate  (cytosol)

3. Deoxycytidine Deaminase (DCYTD), EC 3.5.4.5
   Deoxycytidine + H2O + H+ → Deoxyuridine + Ammonium  (cytosol)
   Genes: g.26890.CDS.1067 or g.26890.CDS.505

4. DUTP Diphosphatase (DUTPDP), EC 3.6.1.-, 3.6.1.23, 3.6.1.9
   dUTP + H2O → dUMP + H+ + Diphosphate  (cytosol)
   Genes: g.26890.CDS.624 or g.26890.CDS.11

5. 5-Nucleotidase (CMP) (NTD4), EC 3.1.3.5, 3.1.3.91
   CMP + H2O → Cytidine + phosphate  (cytosol)

6. Cytidine Deaminase (CYTD), EC 3.5.4.5
   Cytidine + H2O + H+ → Ammonium + Uridine  (cytosol)
   Genes: g.26890.CDS.1067 or g.26890.CDS.505

7. Pyrimidine-Nucleoside Phosphorylase (Uracil) (PYNP2r), EC 2.4.2.2, 2.4.2.3
   phosphate + Uridine ⇌ alpha-D-Ribose 1-phosphate + uracil  (cytosol)
   Genes: g.26890.CDS.1034

8. pyrimidine nucleoside phosphorylase cytosine (PYNP1r)
   cytosine + alpha-D-Ribose 1-phosphate ⇌ Cytidine + phosphate  (cytosol)
   Genes: g.26890.CDS.1034

9. 5-Nucleotidase (dTMP) (NTD5), EC 3.1.3.35, 3.1.3.5, 3.1.3.89
   dTMP + H2O → phosphate + Thymidine  (cytosol)

10. P1,P4-Bis(5-nucleosyl)-tetraphosphate nucleotidohydrolase (UP4GH)
   H2O + P1,P4-Bis(5-uridyl) tetraphosphate; UppppU ⇌ 2 H+ + UMP + UTP  (cytosol)
   Genes: g.26890.CDS.801

11. 5-Nucleotidase (UMP) (NTD2), EC 3.1.3.5
   H2O + UMP → phosphate + Uridine  (cytosol)